Metabolic pathways - Squalius cephalus (European chub) (part 5 of 7)
KEGG pathway scep01100
Organism: Squalius cephalus (European chub)
Projected from a reference pathway through KEGG orthologs, so not all of it need apply to this organism.
Only part of this genome's gene assignments is listed here.

Further reactions
  IMP <=> GMP. IMP + Ammonia + NADP+ <=> GMP + NADPH + H+ (R01134, EC 1.7.1.7). Catalysed by GMP reductase: gmpr2 (307156191), gmpr (307162760).
  3-Methyl-2-oxobutanoic acid <=> [Dihydrolipoyllysine-residue (2-methylpropanoyl)transferase] S-(2-methylpropanoyl)dihydrolipoyllysine. 3-Methyl-2-oxobutanoic acid + Enzyme N6-(lipoyl)lysine <=> [Dihydrolipoyllysine-residue (2-methylpropanoyl)transferase] S-(2-methylpropanoyl)dihydrolipoyllysine + CO2 (R01701, EC 1.2.4.4). Catalysed by 2-oxoisovalerate dehydrogenase E1 component subunit alpha: bckdha.
  2-Oxobutanoate <=> 2-(alpha-Hydroxypropyl)thiamine diphosphate. 2-Oxobutanoate + Thiamin diphosphate <=> 2-(alpha-Hydroxypropyl)thiamine diphosphate + CO2 (R10996, EC 1.2.4.4). Catalysed by 2-oxoisovalerate dehydrogenase E1 component subunit alpha: bckdha.
  2-(alpha-Hydroxypropyl)thiamine diphosphate <=> Enzyme N6-(S-propyldihydrolipoyl)lysine. 2-(alpha-Hydroxypropyl)thiamine diphosphate + Enzyme N6-(lipoyl)lysine <=> Enzyme N6-(S-propyldihydrolipoyl)lysine + Thiamin diphosphate (R10997, EC 1.2.4.4). Catalysed by 2-oxoisovalerate dehydrogenase E1 component subunit alpha: bckdha.
  (S)-3-Methyl-2-oxopentanoic acid <=> [Dihydrolipoyllysine-residue (2-methylpropanoyl)transferase] S-(2-methylbutanoyl)dihydrolipoyllysine. (S)-3-Methyl-2-oxopentanoic acid + Enzyme N6-(lipoyl)lysine <=> [Dihydrolipoyllysine-residue (2-methylpropanoyl)transferase] S-(2-methylbutanoyl)dihydrolipoyllysine + CO2 (R04225, EC 1.2.4.4). Catalysed by 2-oxoisovalerate dehydrogenase E1 component subunit alpha: bckdha.
  (S)-2-Methylbutanoyl-CoA <=> [Dihydrolipoyllysine-residue (2-methylpropanoyl)transferase] S-(2-methylbutanoyl)dihydrolipoyllysine. (S)-2-Methylbutanoyl-CoA + Enzyme N6-(dihydrolipoyl)lysine <=> CoA + [Dihydrolipoyllysine-residue (2-methylpropanoyl)transferase] S-(2-methylbutanoyl)dihydrolipoyllysine (R03174, EC 2.3.1.168). Catalysed by 2-oxoisovalerate dehydrogenase E2 component (dihydrolipoyl transacylase): dbt.
  D-Fructose <=> D-Fructose 6-phosphate. ATP + D-Fructose <=> ADP + D-Fructose 6-phosphate (R00760, EC 2.7.1.1). Catalysed by hexokinase: hkdc1, hk1, hk2.
  D-Fructose 1-phosphate <=> Glycerone phosphate. D-Fructose 1-phosphate <=> Glycerone phosphate + D-Glyceraldehyde (R02568, EC 4.1.2.13). Catalysed by fructose-bisphosphate aldolase, class I: aldocb, aldoab, aldoaa, aldoca, aldob.
  alpha-D-Glucose <=> beta-D-Glucose (R01602, EC 5.1.3.3). Catalysed by aldose 1-epimerase: galm.
  beta-D-Glucose <=> beta-D-Glucose 6-phosphate. ATP + beta-D-Glucose <=> ADP + beta-D-Glucose 6-phosphate (R01600, EC 2.7.1.1). Catalysed by hexokinase: hkdc1, hk1, hk2.
  alpha-D-Glucose 6-phosphate <=> alpha-D-Glucose. alpha-D-Glucose 6-phosphate + H2O <=> alpha-D-Glucose + Orthophosphate (R01788, EC 3.1.3.9). Catalysed by glucose-6-phosphatase: g6pc1a.1 (307147095), g6pc1a.2 (307147172), g6pc3 (307147237), g6pc1b (307161154).
  (Man)1 (Ser/Thr)1 <=> (GlcNAc)1 (Man)1 (Ser/Thr)1. UDP-N-acetyl-D-glucosamine + G13027 <=> UDP + G13026 (R07619, EC 2.4.1.-). Catalysed by beta-1,2-N-acetylglucosaminyltransferase: pomgnt1 (307165813).
  CTP <=> CMP. CTP + H2O <=> CMP + Diphosphate (R00515, EC 3.6.1.9). Catalysed by ectonucleotide pyrophosphatase/phosphodiesterase family member 1/3: LOC307163825, enpp1.
  CMP <=> Cytidine. CMP + H2O <=> Cytidine + Orthophosphate (R00511, EC 3.1.3.5). Catalysed by 5'-nucleotidase: nt5m, nt5c1ab, nt5c2a, LOC307151810, nt5c2l1, nt5c2b, nt5c1aa, nt5c1bb.
  Cytidine <=> Uridine. Cytidine + H2O <=> Uridine + Ammonia (R01878, EC 3.5.4.5). Catalysed by cytidine deaminase: cdaa (307146438), cdab (307149909), LOC307155148 (307155148).
  Uracil <=> Pseudouridine 5'-phosphate. Uracil + D-Ribose 5-phosphate <=> Pseudouridine 5'-phosphate + H2O (R01055, EC 4.2.1.70). Catalysed by pseudouridylate synthase / pseudouridine kinase: LOC307150849 (307150849).
  CMP <=> Cytidine. ATP + Cytidine <=> ADP + CMP (R00513, EC 2.7.1.48). Catalysed by uridine kinase: uckl1b (307146049), uck2b (307161045), LOC307168357 (307168357), uck2a (307173695), uck1 (307174619).
  CMP <=> Cytidine. UTP + Cytidine <=> UDP + CMP (R00516). Catalysed by uridine kinase: uckl1b, uck2b, LOC307168357, uck2a, uck1.
  CMP <=> Cytidine. GTP + Cytidine <=> GDP + CMP (R00517, EC 2.7.1.48). Catalysed by uridine kinase: uckl1b, uck2b, LOC307168357, uck2a, uck1.
  CMP <=> Cytidine. dATP + Cytidine <=> dADP + CMP (R01548). Catalysed by uridine kinase: uckl1b, uck2b, LOC307168357, uck2a, uck1.
  CMP <=> Cytidine. dGTP + Cytidine <=> dGDP + CMP (R02091). Catalysed by uridine kinase: uckl1b, uck2b, LOC307168357, uck2a, uck1.
  CMP <=> Cytidine. dCTP + Cytidine <=> dCDP + CMP (R02371). Catalysed by uridine kinase: uckl1b, uck2b, LOC307168357, uck2a, uck1.
  CMP <=> Cytidine. dUTP + Cytidine <=> dUDP + CMP (R02372). Catalysed by uridine kinase: uckl1b, uck2b, LOC307168357, uck2a, uck1.
  CTP <=> CDP. CTP + H2O <=> CDP + Orthophosphate (R00569, EC 3.6.1.5). Catalysed by apyrase: entpd8, entpd3.
  CDP <=> CMP. ATP + CMP <=> ADP + CDP (R00512, EC 2.7.4.14). Catalysed by UMP-CMP kinase: cmpk.
  CDP <=> CMP. CDP + H2O <=> CMP + Orthophosphate (R00514, EC 3.6.1.5). Catalysed by apyrase: entpd8, entpd3.
  UTP <=> UDP. UTP + H2O <=> UDP + Orthophosphate (R00159, EC 3.6.1.5). Catalysed by apyrase: entpd8, entpd3.
  dUDP <=> dUMP. ATP + dUMP <=> ADP + dUDP (R02098, EC 2.7.4.9). Catalysed by dTMP kinase: dtymk.
  L-Lysine + Biotin <=> Biocytin. Biocytin + H2O <=> Biotin + L-Lysine (R01077, EC 3.5.1.12). Catalysed by biotinidase: LOC307163633 (307163633).
  D-Proline <=> 1-Pyrroline-2-carboxylate. D-Proline + Oxygen <=> 1-Pyrroline-2-carboxylate + Hydrogen peroxide (R02894, EC 1.4.3.3). Catalysed by D-amino-acid oxidase: LOC307159642, dao.3.
  Cadaverine <=> 5-Aminopentanal. Cadaverine + H2O + Oxygen <=> 5-Aminopentanal + Ammonia + Hydrogen peroxide (R06740, EC 1.4.3.21). Catalysed by primary-amine oxidase: aoc2 (307160984).
  (S)-2,3,4,5-Tetrahydropyridine-2-carboxylate <=> L-Pipecolate. L-Pipecolate + Oxygen <=> (S)-2,3,4,5-Tetrahydropyridine-2-carboxylate + Hydrogen peroxide (R02204, EC 1.5.3.7). Catalysed by sarcosine oxidase / L-pipecolate oxidase: pipox.
  D-Serine <=> Pyruvate. D-Serine <=> Pyruvate + Ammonia (R00221, EC 4.3.1.18). Catalysed by D-serine ammonia-lyase: LOC307150679 (307150679).
  L-Serine <=> L-Cysteine. L-Serine + Hydrogen sulfide <=> L-Cysteine + H2O (R00891, EC 4.2.1.22). Catalysed by cystathionine beta-synthase: cbsa, cbsb.
  Chitin <=> N-Acetyl-D-glucosamine. Chitin + H2O <=> N-Acetyl-D-glucosamine + Chitin (R01206, EC 3.2.1.14). Catalysed by chitinase: LOC307150025 (307150025).
  Chitin <=> Chitobiose. Chitin + H2O <=> Chitobiose + Chitin (R02334, EC 3.2.1.14). Catalysed by chitinase: LOC307150025.
  Uroporphyrinogen I <=> Coproporphyrinogen I. Uroporphyrinogen I <=> Coproporphyrinogen I + 4 CO2 (R04972, EC 4.1.1.37). Catalysed by uroporphyrinogen decarboxylase: urod.
  Heme <=> Biliverdin. Heme + 3 [Reduced NADPH---hemoprotein reductase] + 3 Oxygen <=> Biliverdin + CO + Fe2+ + 3 [Oxidized NADPH---hemoprotein reductase] + 3 H2O (R00311, EC 1.14.14.18). Catalysed by heme oxygenase 1: hmox1a (307148249).
  Heme <=> Heme O. Heme + H2O + trans,trans-Farnesyl diphosphate <=> Heme O + Diphosphate (R07411, EC 2.5.1.141). Catalysed by heme o synthase: cox10 (307147391).
  alpha-D-Ribose 1-phosphate <=> D-Ribose 5-phosphate (R01057, EC 5.4.2.2). Catalysed by phosphoglucomutase: LOC307160860, pgm1.
  UMP <=> UTP. UTP + H2O <=> UMP + Diphosphate (R00662, EC 3.6.1.9). Catalysed by ectonucleotide pyrophosphatase/phosphodiesterase family member 1/3: LOC307163825, enpp1.
  UMP <=> Uridine. UMP + H2O <=> Uridine + Orthophosphate (R00963, EC 3.1.3.5). Catalysed by 5'-nucleotidase: nt5m, nt5c1ab, nt5c2a, LOC307151810, nt5c2l1, nt5c2b, nt5c1aa, nt5c1bb.
  UMP <=> Uridine. UTP + Uridine <=> UDP + UMP (R00967). Catalysed by uridine kinase: uckl1b, uck2b, LOC307168357, uck2a, uck1.
  UMP <=> Uridine. GTP + Uridine <=> GDP + UMP (R00968, EC 2.7.1.48). Catalysed by uridine kinase: uckl1b, uck2b, LOC307168357, uck2a, uck1.
  UMP <=> Uridine. ITP + Uridine <=> IDP + UMP (R00970). Catalysed by uridine kinase: uckl1b, uck2b, LOC307168357, uck2a, uck1.
  UMP <=> Uridine. dGTP + Uridine <=> dGDP + UMP (R01880). Catalysed by uridine kinase: uckl1b, uck2b, LOC307168357, uck2a, uck1.
  UMP <=> Uridine. dTTP + Uridine <=> dTDP + UMP (R02097). Catalysed by uridine kinase: uckl1b, uck2b, LOC307168357, uck2a, uck1.
  UMP <=> Uridine. dCTP + Uridine <=> dCDP + UMP (R02327). Catalysed by uridine kinase: uckl1b, uck2b, LOC307168357, uck2a, uck1.
  UMP <=> Uridine. dUTP + Uridine <=> dUDP + UMP (R02332). Catalysed by uridine kinase: uckl1b, uck2b, LOC307168357, uck2a, uck1.
  Riboflavin <=> FMN. FMN + H2O <=> Riboflavin + Orthophosphate (R00548, EC 3.1.3.2). Catalysed by tartrate-resistant acid phosphatase type 5: acp5b (307153843), acp5a (307166063).
  FAD <=> FMN. FAD + H2O <=> AMP + FMN (R00160, EC 3.6.1.9). Catalysed by ectonucleotide pyrophosphatase/phosphodiesterase family member 1/3: LOC307163825, enpp1.
  1-Phosphatidyl-D-myo-inositol <=> Inositol 1-phosphate. 1-Phosphatidyl-D-myo-inositol + H2O <=> Inositol 1-phosphate + 1,2-Diacyl-sn-glycerol (R03332, EC 3.1.4.11, 4.6.1.13). Catalysed by phosphatidylinositol phospholipase C, gamma-1: plcg1; 1-phosphatidylinositol phosphodiesterase: LOC307163558 (307163558); phosphatidylinositol phospholipase C, delta: plcd3b, plcd3a, plcd1b, plcd4b, plcd4a; phosphatidylinositol phospholipase C, beta: plcb1, plcb2, plcb4a, plcb3, plcb4b; phosphatidylinositol phospholipase C, gamma-2: plcg2; phosphatidylinositol phospholipase C, eta: plch2b, plch2a.
  Inositol 1-phosphate <=> myo-Inositol. Inositol 1-phosphate + H2O <=> myo-Inositol + Orthophosphate (R01185, EC 3.1.3.25). Catalysed by myo-inositol-1(or 4)-monophosphatase: impa2, impa1.
  myo-Inositol + CDP-diacylglycerol <=> 1-Phosphatidyl-D-myo-inositol. CDP-diacylglycerol + myo-Inositol <=> CMP + 1-Phosphatidyl-D-myo-inositol (R01802, EC 2.7.8.11). Catalysed by CDP-diacylglycerol--inositol 3-phosphatidyltransferase: cdipt (307168447).
  1-Phosphatidyl-D-myo-inositol <=> 1-Phosphatidyl-1D-myo-inositol 3-phosphate. ATP + 1-Phosphatidyl-D-myo-inositol <=> ADP + 1-Phosphatidyl-1D-myo-inositol 3-phosphate (R03362, EC 2.7.1.137, 2.7.1.154). Catalysed by phosphatidylinositol 3-kinase: pik3c3 (307155981); phosphatidylinositol-4-phosphate 3-kinase: pik3c2b (307150160), pik3c2a (307160801).
  1-Phosphatidyl-D-myo-inositol <=> 1-Phosphatidyl-1D-myo-inositol 3-phosphate. 1-Phosphatidyl-1D-myo-inositol 3-phosphate + H2O <=> 1-Phosphatidyl-D-myo-inositol + Orthophosphate (R03363, EC 3.1.3.67). Catalysed by phosphatidylinositol-3,4,5-trisphosphate 3-phosphatase and dual-specificity protein phosphatase PTEN: ptenb (307146992), ptena (307148689).
  1-Phosphatidyl-D-myo-inositol <=> 1-Phosphatidyl-1D-myo-inositol 4-phosphate. 1-Phosphatidyl-1D-myo-inositol 4-phosphate + H2O <=> 1-Phosphatidyl-D-myo-inositol + Orthophosphate (R11680, EC 3.1.3.-). Catalysed by phosphatidylinositol 4-phosphatase: sacm1la (307163137), sacm1lb (307172457); phosphatidylinositol 4-phosphatase: inpp5f (307149099).
  1-Phosphatidyl-1D-myo-inositol 4-phosphate <=> 1-Phosphatidyl-D-myo-inositol 4,5-bisphosphate. 1-Phosphatidyl-D-myo-inositol 4,5-bisphosphate + H2O <=> 1-Phosphatidyl-1D-myo-inositol 4-phosphate + Orthophosphate (R04404, EC 3.1.3.36). Catalysed by inositol polyphosphate 5-phosphatase INPP5E: inpp5e (307158215); synaptojanin: synj1 (307152953).
  1-Phosphatidyl-1D-myo-inositol 4-phosphate <=> 1-Phosphatidyl-1D-myo-inositol 3,4-bisphosphate. ATP + 1-Phosphatidyl-1D-myo-inositol 4-phosphate <=> ADP + 1-Phosphatidyl-1D-myo-inositol 3,4-bisphosphate (R05795, EC 2.7.1.154). Catalysed by phosphatidylinositol-4-phosphate 3-kinase: pik3c2b, pik3c2a.
  1-Phosphatidyl-1D-myo-inositol 3,4-bisphosphate <=> 1-Phosphatidyl-1D-myo-inositol 3-phosphate. 1-Phosphatidyl-1D-myo-inositol 3,4-bisphosphate + H2O <=> 1-Phosphatidyl-1D-myo-inositol 3-phosphate + Orthophosphate (R07299, EC 3.1.3.66). Catalysed by inositol polyphosphate-4-phosphatase: inpp4aa, inpp4ab, inpp4b.
  (GlcN)1 (Ino(acyl)-P)1 (Man)4 (EtN)1 (P)1 <=> (GlcN)1 (Ino(acyl)-P)1 (Man)4 (EtN)2 (P)2. Phosphatidylethanolamine + G00140 <=> 1,2-Diacyl-sn-glycerol + G00141 (R05923, EC 2.7.-.-). Catalysed by GPI ethanolamine phosphate transferase 2/3 subunit F: pigf.
  (GlcN)1 (Ino(acyl)-P)1 (Man)4 (EtN)2 (P)2 <=> (GlcN)1 (Ino(acyl)-P)1 (Man)4 (EtN)3 (P)3. Phosphatidylethanolamine + G00141 <=> 1,2-Diacyl-sn-glycerol + G00151 (R05924, EC 2.7.-.-). Catalysed by GPI ethanolamine phosphate transferase 2/3 subunit F: pigf.
  L-Homocysteine <=> L-Methionine. S-Methyl-L-methionine + L-Homocysteine <=> 2 L-Methionine (R11063, EC 2.1.1.10). Catalysed by homocysteine S-methyltransferase: LOC307165781 (307165781).
  UDP-glucose <=> D-Glucose 1-phosphate. UDP-glucose + H2O <=> UMP + D-Glucose 1-phosphate (R00287, EC 3.6.1.9). Catalysed by ectonucleotide pyrophosphatase/phosphodiesterase family member 1/3: LOC307163825, enpp1.
  Sucrose <=> D-Glucose + D-Fructose. Sucrose + H2O <=> D-Fructose + D-Glucose (R00801, EC 3.2.1.20). Catalysed by lysosomal alpha-glucosidase: gaa (307170282), gaa2 (307173301); neutral alpha-glucosidase C: ganc (307148379).
  D-Glucose 1-phosphate <=> alpha-D-Glucose 1,6-bisphosphate. 3-Phospho-D-glyceroyl phosphate + D-Glucose 1-phosphate <=> 3-Phospho-D-glycerate + alpha-D-Glucose 1,6-bisphosphate (R01660, EC 2.7.1.106). Catalysed by glucose-1,6-bisphosphate synthase: pgm2l1 (307167003).
  UDP-glucuronate <=> D-Glucuronate. UDP-glucuronate + H2O <=> UDP + D-Glucuronate (R08615, EC 2.4.1.17). Catalysed by glucuronosyltransferase: LOC307146521.
  D-Glucuronolactone <=> D-Glucarate. D-Glucuronolactone + NAD+ + 2 H2O <=> D-Glucarate + NADH + H+ (R02957, EC 1.2.1.3). Catalysed by aldehyde dehydrogenase family 9 member A1: aldh9a1b, aldh9a1a.1.
  L-Arabitol <=> L-Arabinose. L-Arabitol + NAD+ <=> L-Arabinose + NADH + H+ (R01758, EC 1.1.1.21). Catalysed by aldehyde reductase: akr1b1.2 (307156644).
  L-Arabitol <=> L-Arabinose. L-Arabitol + NADP+ <=> L-Arabinose + NADPH + H+ (R01759, EC 1.1.1.21). Catalysed by aldehyde reductase: akr1b1.2.
  (GlcNAc)3 (Man)3 (Asn)1 <=> (GlcNAc)3 (LFuc)1 (Man)3 (Asn)1. GDP-L-fucose + G00014 <=> GDP + G10770 (R09319, EC 2.4.1.68). Catalysed by glycoprotein 6-alpha-L-fucosyltransferase: fut8a, fut8b.
  (Gal)1 (GlcNAc)3 (LFuc)1 (Man)3 (Asn)1 <=> (Gal)1 (GlcNAc)2 (LFuc)1 (Man)3 (Asn)1. G13057 + H2O <=> N-Acetyl-D-glucosamine + G13058 (R09323, EC 3.2.1.52). Catalysed by hexosaminidase: hexd (307146966).
  Indole-3-acetaldehyde <=> Indole-3-acetate. Indole-3-acetaldehyde + NAD+ + H2O <=> Indole-3-acetate + NADH + H+ (R02678, EC 1.2.1.3). Catalysed by aldehyde dehydrogenase family 9 member A1: aldh9a1b, aldh9a1a.1.
  L-Kynurenine <=> 4-(2-Aminophenyl)-2,4-dioxobutanoate. L-Kynurenine + 2-Oxoglutarate <=> 4-(2-Aminophenyl)-2,4-dioxobutanoate + L-Glutamate (R01956, EC 2.6.1.7). Catalysed by kynurenine---oxoglutarate transaminase / cysteine-S-conjugate beta-lyase / glutamine---phenylpyruvate transaminase: kyat1, LOC307165511; kynurenine/2-aminoadipate aminotransferase: aadat.
  3-Hydroxyanthranilate <=> Cinnavalininate. 2 3-Hydroxyanthranilate + 4 Oxygen <=> Cinnavalininate + 2 Superoxide + 2 Hydrogen peroxide + 2 H+ (R02670, EC 1.11.1.6). Catalysed by catalase: cat (307151231).
  1-Methylnicotinamide <=> N1-Methyl-4-pyridone-5-carboxamide. 1-Methylnicotinamide + Oxygen + H2O <=> N1-Methyl-4-pyridone-5-carboxamide + Hydrogen peroxide + H+ (R04085, EC 1.2.3.1). Catalysed by aldehyde oxidase: aox6, aox5.
  1-Methylnicotinamide <=> N1-Methyl-2-pyridone-5-carboxamide. 1-Methylnicotinamide + Oxygen + H2O <=> N1-Methyl-2-pyridone-5-carboxamide + Hydrogen peroxide + H+ (R08408, EC 1.2.3.1). Catalysed by aldehyde oxidase: aox6, aox5.
  Nicotinate D-ribonucleotide <=> Deamino-NAD+. Deamino-NAD+ + H2O <=> AMP + Nicotinate D-ribonucleotide (R03004, EC 3.6.1.22, 3.6.1.9). Catalysed by ectonucleotide pyrophosphatase/phosphodiesterase family member 1/3: LOC307163825, enpp1; NAD+ diphosphatase: nudt13 (307147484).
  Nicotinate D-ribonucleotide <=> Nicotinate D-ribonucleoside. Nicotinate D-ribonucleotide + H2O <=> Nicotinate D-ribonucleoside + Orthophosphate (R03346, EC 3.1.3.5). Catalysed by 5'-nucleotidase: nt5m, nt5c1ab, nt5c2a, LOC307151810, nt5c2l1, nt5c2b, nt5c1aa, nt5c1bb.
  Nicotinate D-ribonucleotide <=> Nicotinate D-ribonucleoside. Nicotinate D-ribonucleotide + ADP <=> Nicotinate D-ribonucleoside + ATP (R03347, EC 2.7.1.173). Catalysed by nicotinamide/nicotinate riboside kinase: mibp2 (307160838), nmrk1 (307168247), mibp (307170019).
  NAD+ <=> Nicotinamide. NAD+ + Histone N6-acetyl-L-lysine + H2O <=> Nicotinamide + Histone-L-lysine + O-Acetyl-ADP-ribose + H+ (R10633, EC 2.3.1.286). Catalysed by NAD-dependent protein deacetylase sirtuin 3: sirt3 (307154830), LOC307160398 (307160398); NAD-dependent protein deacetylase sirtuin 5: LOC307162469 (307162469), sirt5 (307168830).
  NAD+ <=> Nicotinamide. NAD+ + Protein N6-acetyl-L-lysine + H2O <=> Nicotinamide + Protein lysine + O-Acetyl-ADP-ribose + H+ (R10634, EC 2.3.1.286). Catalysed by NAD-dependent protein deacetylase sirtuin 3: sirt3, LOC307160398; NAD-dependent protein deacetylase sirtuin 5: LOC307162469, sirt5.
  NAD+ <=> NADP+. NADPH + NAD+ + H+ <=> NADP+ + NADH + H+ (R13176, EC 7.1.1.1). Catalysed by proton-translocating NAD(P)+ transhydrogenase: nnt (307144686), nnt2 (307160049).
  dGDP <=> dGTP. dGTP + Pyruvate <=> dGDP + Phosphoenolpyruvate (R01858, EC 2.7.1.40). Catalysed by pyruvate kinase: pkmb, pkma, pklr.
  dCDP <=> dCMP. ATP + dCMP <=> ADP + dCDP (R01665, EC 2.7.4.14). Catalysed by UMP-CMP kinase: cmpk.
  Links Enzyme N6-(lipoyl)lysine + 4-Methyl-2-oxopentanoate and [Dihydrolipoyllysine-residue (2-methylpropanoyl)transferase] S-(3-methylbutanoyl)dihydrolipoyllysine. 4-Methyl-2-oxopentanoate + Enzyme N6-(lipoyl)lysine <=> [Dihydrolipoyllysine-residue (2-methylpropanoyl)transferase] S-(3-methylbutanoyl)dihydrolipoyllysine + CO2 (R01702, EC 1.2.4.4). Catalysed by 2-oxoisovalerate dehydrogenase E1 component subunit alpha: bckdha.
  L-Arginine <=> N(omega)-Hydroxyarginine. L-Arginine + Oxygen + NADPH + H+ <=> N(omega)-Hydroxyarginine + NADP+ + H2O (R00558, EC 1.14.13.39). Catalysed by nitric-oxide synthase, brain: nos1 (307158132); nitric-oxide synthase, inducible: LOC307158584 (307158584), nos2a (307159180), nos2b (307166944).
  N(omega)-Hydroxyarginine <=> Nitric oxide. NADPH + 2 N(omega)-Hydroxyarginine + 2 Oxygen + H+ <=> NADP+ + 2 Nitric oxide + 2 L-Citrulline + 2 H2O (R00111, EC 1.14.13.39). Catalysed by nitric-oxide synthase, brain: nos1; nitric-oxide synthase, inducible: LOC307158584, nos2a, nos2b.
  4-Guanidinobutanoate <=> 4-Aminobutanoate. L-Arginine + 4-Aminobutanoate <=> L-Ornithine + 4-Guanidinobutanoate (R01989, EC 2.1.4.1). Catalysed by glycine amidinotransferase: gatm.
  D-Arginine <=> 5-Guanidino-2-oxopentanoate. D-Arginine + H2O + Oxygen <=> 5-Guanidino-2-oxopentanoate + Ammonia + Hydrogen peroxide (R02923, EC 1.4.3.3). Catalysed by D-amino-acid oxidase: LOC307159642, dao.3.
  L-Citrulline <=> L-Arginine. 2 L-Arginine + 4 Oxygen + 3 NADPH + 3 H+ <=> 2 Nitric oxide + 2 L-Citrulline + 3 NADP+ + 4 H2O (R00557, EC 1.14.13.39). Catalysed by nitric-oxide synthase, brain: nos1; nitric-oxide synthase, inducible: LOC307158584, nos2a, nos2b.
  Pyridoxamine phosphate <=> Pyridoxamine. Pyridoxamine + Orthophosphate <=> Pyridoxamine phosphate + H2O (R02494, EC 3.1.3.74). Catalysed by pyridoxal phosphate phosphatase PHOSPHO2: phospho2.
  D-Gluconic acid <=> D-Glucono-1,5-lactone. D-Glucono-1,5-lactone + H2O <=> D-Gluconic acid (R01519, EC 3.1.1.17). Catalysed by gluconolactonase: rgn.
  Pregnenolone <=> 3beta-Hydroxypregn-5-en-20-one sulfate. Pregnenolone + Sulfate <=> 3beta-Hydroxypregn-5-en-20-one sulfate + H2O (R08942, EC 3.1.6.2). Catalysed by steryl-sulfatase: sts.
  Pregnenolone <=> 3beta-Hydroxypregn-5-en-20-one sulfate. Pregnenolone + 3'-Phosphoadenylyl sulfate <=> 3beta-Hydroxypregn-5-en-20-one sulfate + Adenosine 3',5'-bisphosphate (R08978, EC 2.8.2.2). Catalysed by alcohol sulfotransferase: LOC307146984, sult2st3.
  11beta-Hydroxyandrost-4-ene-3,17-dione <=> Adrenosterone. 11beta-Hydroxyandrost-4-ene-3,17-dione + NADP+ <=> Adrenosterone + NADPH + H+ (R04758, EC 1.1.1.146). Catalysed by corticosteroid 11-beta-dehydrogenase isozyme 1: hsd11b1lb, hsd11b1la.
  Androstenedione <=> 5alpha-Androstane-3,17-dione. 5alpha-Androstane-3,17-dione + NADP+ <=> Androstenedione + NADPH + H+ (R10242, EC 1.3.1.22). Catalysed by 3-oxo-5-alpha-steroid 4-dehydrogenase 2: srd5a2a, srd5a2b.
  Androsterone <=> Androsterone glucuronide. Androsterone + UDP-glucuronate <=> Androsterone glucuronide + UDP (R02478, EC 2.4.1.17). Catalysed by glucuronosyltransferase: LOC307146521.
  Dehydroepiandrosterone <=> Dehydroepiandrosterone sulfate. Dehydroepiandrosterone sulfate + H2O <=> Dehydroepiandrosterone + Sulfate (R03404, EC 3.1.6.2). Catalysed by steryl-sulfatase: sts.
  Dehydroepiandrosterone <=> Dehydroepiandrosterone sulfate. 3'-Phosphoadenylyl sulfate + Dehydroepiandrosterone <=> Adenosine 3',5'-bisphosphate + Dehydroepiandrosterone sulfate (R03405, EC 2.8.2.2). Catalysed by alcohol sulfotransferase: LOC307146984, sult2st3.
  Estrone <=> Estradiol-17beta. Estradiol-17beta + NAD+ <=> Estrone + NADH + H+ (R02352, EC 1.1.1.62). Catalysed by 17beta-estradiol 17-dehydrogenase: hsd17b1 (307170557); 17beta-estradiol 17-dehydrogenase / very-long-chain 3-oxoacyl-CoA reductase: hsd17b12a (307150911), hsd17b12b (307154903), hsd20b2 (307158236); 17beta-estradiol 17-dehydrogenase / 3alpha(17beta)-hydroxysteroid dehydrogenase (NAD+) / 3-oxoacyl-[acyl-carrier protein] reductase alpha subunit: hsd17b8.
  Estriol <=> 16alpha-Hydroxyestrone. Estriol + NAD+ <=> 16alpha-Hydroxyestrone + NADH + H+ (R04681, EC 1.1.1.62). Catalysed by 17beta-estradiol 17-dehydrogenase: hsd17b1; 17beta-estradiol 17-dehydrogenase / very-long-chain 3-oxoacyl-CoA reductase: hsd17b12a, hsd17b12b, hsd20b2; 17beta-estradiol 17-dehydrogenase / 3alpha(17beta)-hydroxysteroid dehydrogenase (NAD+) / 3-oxoacyl-[acyl-carrier protein] reductase alpha subunit: hsd17b8.
  Estriol <=> 16alpha-Hydroxyestrone. Estriol + NADP+ <=> 16alpha-Hydroxyestrone + NADPH + H+ (R04682, EC 1.1.1.62). Catalysed by 17beta-estradiol 17-dehydrogenase: hsd17b1; 17beta-estradiol 17-dehydrogenase / very-long-chain 3-oxoacyl-CoA reductase: hsd17b12a, hsd17b12b, hsd20b2; 17beta-estradiol 17-dehydrogenase / 3alpha(17beta)-hydroxysteroid dehydrogenase (NAD+) / 3-oxoacyl-[acyl-carrier protein] reductase alpha subunit: hsd17b8.
  Estrone <=> Estradiol-17beta. Estradiol-17beta + NADP+ <=> Estrone + NADPH + H+ (R02353, EC 1.1.1.62). Catalysed by 17beta-estradiol 17-dehydrogenase: hsd17b1; 17beta-estradiol 17-dehydrogenase / very-long-chain 3-oxoacyl-CoA reductase: hsd17b12a, hsd17b12b, hsd20b2; 17beta-estradiol 17-dehydrogenase / 3alpha(17beta)-hydroxysteroid dehydrogenase (NAD+) / 3-oxoacyl-[acyl-carrier protein] reductase alpha subunit: hsd17b8.
  Estrone <=> 16alpha-Hydroxyestrone. Estrone + H+ + Oxygen + NADPH <=> 16alpha-Hydroxyestrone + NADP+ + H2O (R02356, EC 1.14.14.1). Catalysed by cytochrome P450 family 3 subfamily A: LOC307167115.
  Thymine <=> Thymidine. Thymidine + Orthophosphate <=> Thymine + 2-Deoxy-D-ribose 1-phosphate (R01570, EC 2.4.2.4). Catalysed by thymidine phosphorylase: tymp (307156829).
  Thymidine <=> dTMP. ATP + Thymidine <=> ADP + dTMP (R01567, EC 2.7.1.21). Catalysed by thymidine kinase: tk2 (307154928).
  dTMP <=> dTDP. dTDP + H2O <=> dTMP + Orthophosphate (R02092, EC 3.6.1.5). Catalysed by apyrase: entpd8, entpd3.
  dTDP <=> dTTP. dTTP + H2O <=> dTDP + Orthophosphate (R02095, EC 3.6.1.5). Catalysed by apyrase: entpd8, entpd3.
  dTTP <=> dTMP. dTTP + H2O <=> dTMP + Diphosphate (R11323, EC 3.6.1.9). Catalysed by ectonucleotide pyrophosphatase/phosphodiesterase family member 1/3: LOC307163825, enpp1.
  Thymidine <=> dTMP. dTMP + H2O <=> Thymidine + Orthophosphate (R01569, EC 3.1.3.5, 3.1.3.89). Catalysed by 5'-nucleotidase: nt5m, nt5c1ab, nt5c2a, LOC307151810, nt5c2l1, nt5c2b, nt5c1aa, nt5c1bb; 5'-deoxynucleotidase: hddc2.
  Sialyl T antigen <=> (Gal)1 (GalNAc)1 (Neu5Ac)2 (Ser/Thr)1. CMP-N-acetylneuraminate + Sialyl T antigen <=> CMP + G00027 (R05914, EC 2.4.3.7). Catalysed by N-acetylgalactosaminide alpha-2,6-sialyltransferase (sialyltransferase 7D): st6galnac4 (307174531).
  (GalNAc)1 (GlcNAc)1 (Ser/Thr)1 <=> (Gal)1 (GalNAc)1 (GlcNAc)1 (Ser/Thr)1. UDP-D-galactose + G00031 <=> UDP + G00032 (R07628, EC 2.4.1.-). Catalysed by beta-1,4-galactosyltransferase 5: b4galt5.
  Maltose <=> D-Glucose. Maltose + H2O <=> 2 D-Glucose (R00028, EC 3.2.1.20). Catalysed by lysosomal alpha-glucosidase: gaa, gaa2; neutral alpha-glucosidase C: ganc.
  6-Pyruvoyltetrahydropterin <=> 6-Lactoyl-5,6,7,8-tetrahydropterin. 6-Lactoyl-5,6,7,8-tetrahydropterin + NADP+ <=> 6-Pyruvoyltetrahydropterin + NADPH + H+ (R04285, EC 1.1.1.184, 1.1.1.21). Catalysed by aldehyde reductase: akr1b1.2; carbonyl reductase 1: cbr1 (307154639).
  Tetrahydrobiopterin <=> Dihydrobiopterin. Dihydrobiopterin + NADH + H+ <=> Tetrahydrobiopterin + NAD+ (R01793, EC 1.5.1.34). Catalysed by dihydropteridine reductase: qdprb.1 (307154688), qdpra (307171504).
  7,8-Dihydrobiopterin <=> Sepiapterin. 7,8-Dihydrobiopterin + NADP+ <=> Sepiapterin + NADPH + H+ (R02975, EC 1.1.1.184). Catalysed by carbonyl reductase 1: cbr1.
  Tetrahydrobiopterin <=> Dihydrobiopterin. Dihydrobiopterin + NADPH + H+ <=> Tetrahydrobiopterin + NADP+ (R01794, EC 1.5.1.34). Catalysed by dihydropteridine reductase: qdprb.1, qdpra.
  Tetrahydrobiopterin <=> 4a-Hydroxytetrahydrobiopterin. L-Tyrosine + Tetrahydrobiopterin + Oxygen <=> 3,4-Dihydroxy-L-phenylalanine + 4a-Hydroxytetrahydrobiopterin (R07212, EC 1.14.16.2). Catalysed by tyrosine 3-monooxygenase: th, th2.
  Tetrahydrobiopterin <=> 6-(1'-Hydroxy-2'-oxopropyl)-tetrahydropterin. Tetrahydrobiopterin + NADP+ <=> 6-(1'-Hydroxy-2'-oxopropyl)-tetrahydropterin + NADPH + H+ (R11764, EC 1.1.1.21). Catalysed by aldehyde reductase: akr1b1.2.
  Tetrahydrobiopterin <=> 7,8-Dihydrobiopterin. Tetrahydrobiopterin + NADP+ <=> 7,8-Dihydrobiopterin + NADPH + H+ (R11765, EC 1.5.1.3). Catalysed by dihydrofolate reductase: dhfr, LOC307160402.
  Tyramine <=> 4-Hydroxyphenylacetaldehyde. Tyramine + H2O + Oxygen <=> 4-Hydroxyphenylacetaldehyde + Ammonia + Hydrogen peroxide (R02382, EC 1.4.3.21). Catalysed by primary-amine oxidase: aoc2.
  Very-long-chain acyl-CoA <=> Very-long-chain trans-2,3-dehydroacyl-CoA. Very-long-chain acyl-CoA + NADP+ <=> Very-long-chain trans-2,3-dehydroacyl-CoA + NADPH + H+ (R10828, EC 1.3.1.93). Catalysed by very-long-chain enoyl-CoA reductase: tecrb (307152525), tecrl2a (307153480), tecrl2b (307161184), tecra (307166947).
  1,3-Diaminopropane <=> 3-Aminopropanal. 1,3-Diaminopropane + Oxygen + H2O <=> 3-Aminopropanal + Ammonia + Hydrogen peroxide (R03139, EC 1.4.3.21). Catalysed by primary-amine oxidase: aoc2.
  Sphinganine <=> Sphinganine 1-phosphate. ATP + Sphinganine <=> ADP + Sphinganine 1-phosphate (R02976, EC 2.7.1.91). Catalysed by sphingosine kinase: sphk2, sphk1.
  Sphinganine <=> Dihydroceramide. Dihydroceramide + H2O <=> Fatty acid + Sphinganine (R06518, EC 3.5.1.23). Catalysed by dihydroceramidase: acer3 (307153139); acid ceramidase: asah1b, asah1a.
  Sphinganine <=> Sphinganine 1-phosphate. Sphinganine 1-phosphate + H2O <=> Sphinganine + Orthophosphate (R06520, EC 3.1.3.4). Catalysed by phospholipid phosphatase: ppap2d, plpp1a, plpp2a, plpp3, plpp2b, plpp1b.
  Phytosphingosine <=> Phytoceramide. Phytoceramide + H2O <=> Fatty acid + Phytosphingosine (R06528, EC 3.5.1.23). Catalysed by acid ceramidase: asah1b, asah1a.
  N-Acylsphingosine <=> Ceramide 1-phosphate. ATP + N-Acylsphingosine <=> ADP + Ceramide 1-phosphate (R01495, EC 2.7.1.138). Catalysed by ceramide kinase: LOC307145235 (307145235).
  Sphingosine <=> Sphingosine 1-phosphate. Sphingosine 1-phosphate + H2O <=> Sphingosine + Orthophosphate (R06521, EC 3.1.3.4). Catalysed by phospholipid phosphatase: ppap2d, plpp1a, plpp2a, plpp3, plpp2b, plpp1b.
  Sphingosine <=> Psychosine. Psychosine + H2O <=> D-Galactose + Sphingosine (R13179, EC 3.2.1.46). Catalysed by galactosylceramidase: galcb (307148177), galca (307169078).
  N-Acylsphingosine <=> Glucosylceramide. Glucosylceramide + H2O <=> D-Glucose + N-Acylsphingosine (R01498, EC 3.2.1.45). Catalysed by non-lysosomal glucosylceramidase: gba2 (307155982).
  N-Acylsphingosine <=> Sphingomyelin. Sphingomyelin + H2O <=> N-Acylsphingosine + Choline phosphate (R02541, EC 3.1.4.12). Catalysed by sphingomyelin phosphodiesterase: smpd1 (307152728); sphingomyelin phosphodiesterase 2: smpd2a (307145445), smpd2b (307166378); sphingomyelin phosphodiesterase 3: smpd3 (307151884); ectonucleotide pyrophosphatase/phosphodiesterase family member 7: LOC307146685 (307146685), LOC307168374 (307168374).
  N-Acylsphingosine <=> Galactosylceramide. Galactosylceramide + H2O <=> D-Galactose + N-Acylsphingosine (R03617, EC 3.2.1.46). Catalysed by galactosylceramidase: galcb, galca.
  Galactosylceramide <=> GM4. Galactosylceramide + N-Acetylneuraminate <=> GM4 + H2O (R04018, EC 3.2.1.18). Catalysed by sialidase-1: LOC307163430 (307163430); sialidase-2/3/4: neu3.1 (307144536), neu4 (307167399).
  Galactosylceramide <=> Sulfatide. Sulfatide + H2O <=> Galactosylceramide + Sulfate (R04856, EC 3.1.6.8). Catalysed by arylsulfatase A: arsa (307160491).
  N-Acylsphingosine <=> Ceramide 1-phosphate. Ceramide 1-phosphate + H2O <=> N-Acylsphingosine + Orthophosphate (R06522, EC 3.1.3.4). Catalysed by phospholipid phosphatase: ppap2d, plpp1a, plpp2a, plpp3, plpp2b, plpp1b.
  N-Acylsphingosine <=> Sphingomyelin. N-Acylsphingosine + Phosphatidylcholine <=> Sphingomyelin + 1,2-Diacyl-sn-glycerol (R08969, EC 2.7.8.27). Catalysed by sphingomyelin synthase / ceramide phosphoethanolamine synthase / phosphatidylethanolamine phospholipase C: sgms1b (307147168), sgms1a (307147778), sgms2a (307173955).
  S-(Hydroxymethyl)glutathione <=> S-Formylglutathione. S-(Hydroxymethyl)glutathione + NAD+ <=> S-Formylglutathione + NADH + H+ (R06983, EC 1.1.1.284). Catalysed by S-(hydroxymethyl)glutathione dehydrogenase / alcohol dehydrogenase: LOC307149758, LOC307171308, LOC307171310, adh5.
  (GlcNAc)2 (Man)5 (Asn)1 <=> (GlcNAc)3 (Man)5 (Asn)1. UDP-N-acetyl-D-glucosamine + G00012 <=> UDP + G00013 (R05983, EC 2.4.1.101). Catalysed by alpha-1,3-mannosyl-glycoprotein beta-1,2-N-acetylglucosaminyltransferase: mgat1b (307163855), mgat1a (307167114).
  (GalNAc)2 (GlcA)1 (S)2 <=> DWA-2. G12336 + H2O <=> DWA-2 + N-Acetylgalactosamine 4-sulfate (R07825, EC 3.2.1.35). Catalysed by hyaluronoglucosaminidase: hyal4, hyal6, LOC307173513, hyal3.
  Molybdoenzyme molybdenum cofactor <=> Thio-molybdenum cofactor. Molybdoenzyme molybdenum cofactor + L-Cysteine + Reduced acceptor + H+ <=> Thio-molybdenum cofactor + L-Alanine + H2O + Acceptor (R11583, EC 2.8.1.9). Catalysed by molybdenum cofactor sulfurtransferase: mocos (307149550).
